SRR9220304.asm1 (Gibbons-Lab/2021_microbiome_course_data): Purine metabolism
Organism: an organism or community that the file does not name
11 reactions and 9 genes.
The model file names no subsystems; reactions are grouped by the subsystem or pathway that their identifiers have in BiGG, VMH, KEGG or MetaCyc, so a group may be only a fragment of its pathway.

1. DGTP:pyruvate 2-O-phosphotransferase, cytosol (AGPOP), EC 2.7.1.40
   DGDP + H+ + Phosphoenolpyruvate → DGTP + Pyruvate  (cytosol)
   Genes: k141_34_12

2. ANTDR
   ATP + Reduced FMN → DATP + FMN C17H19N4O9P + H2O  (cytosol)
   Genes: k141_29_10

3. AP3S
   ADP + ATP + 4 H+ → P1,P3-Bis(5-adenosyl) triphosphate + Diphosphate  (cytosol)
   Genes: k141_18_110

4. TPHAP
   H2O + P1,P3-Bis(5-adenosyl) triphosphate → ADP + AMP + 5 H+  (cytosol)

5. Deoxyguanosine kinase (DGNSK), EC 2.7.1.113, 2.7.1.145, 2.7.1.74
   ATP + Deoxyguanosine → ADP + DGMP + H+  (cytosol)
   Genes: k141_37_58

6. GDPDPKE
   ATP + GTP + 6 H+ → AMP + PppGpp  (cytosol)
   Genes: k141_45_20 or k141_9_5

7. GDTPR
   H2O + PppGpp → 8 H+ + Phosphate + Guanosine 3',5'-bis(diphosphate)  (cytosol)
   Genes: k141_71_24 or k141_9_5

8. PPGPPDPE
   H2O + PppGpp → GTP + 7 H+ + Diphosphate  (cytosol)
   Genes: k141_45_20

9. Ribosylpyrimidine nucleosidase (GNNUC), EC 3.2.2.1, 3.2.2.8
   Guanosine + H2O → Guanine + D-Ribose  (cytosol)
   Genes: k141_46_119 or k141_59_9

10. RNTR2_2
   Reduced FMN + GTP → DGTP + FMN C17H19N4O9P + H2O  (cytosol)
   Genes: k141_29_10

11. DATP:pyruvate O2-phosphotransferase Purine metabolism EC:2.7.1.40 (r0280)
   DADP + H+ + Phosphoenolpyruvate → DATP + Pyruvate  (cytosol)
   Genes: k141_34_12

Genes: k141_34_12, k141_29_10, k141_18_110, k141_37_58, k141_45_20, k141_9_5, k141_71_24, k141_46_119, k141_59_9